UTI89 (PaulineGHG/aucomana): NAD(P)/NADPH interconversion
Organism: an organism or community that the file does not name
3 reactions and 24 genes.

- NAD+ + ATP → H+ + NADP+ + ADP in the cytosol. probable inorganic polyphosphate/ATP-NAD kinase, encoded by UTI89_C2949.
- 5 H+ [cytosol] + a ubiquinone [cytosol] + NADH [cytosol] ⇌ 4 H+ [extracellular] + NAD+ [cytosol] + an ubiquinol [cytosol]. NADH dehydrogenase I, encoded by (UTI89_C2560) or (UTI89_C2563) or (UTI89_C2558) or (UTI89_C0327) or (UTI89_C2561) or (UTI89_C2568) or (UTI89_C2557) or (UTI89_C4809 and UTI89_C4620) or (UTI89_C1237) or (UTI89_C2562) or (UTI89_C2556) or (UTI89_C2565) or (UTI89_C2559) or (UTI89_C2566) or (UTI89_C2564) or (UTI89_C2567) or (UTI89_C0872) or (UTI89_C1220) or (UTI89_C3398).
- NAD+ + NADPH ⇌ NADP+ + NADH in the cytosol. soluble pyridine nucleotide transhydrogenase, encoded by (UTI89_C4555) or (UTI89_C1790) or (UTI89_C1791).